Pathway: Oxidative phosphorylation - Brucella suis bv. 1
KEGG pathway bsf00190
Organism: Brucella suis bv. 1 (Prokaryotes > Bacteria > Alphaproteobacteria > Brucella)
The steps and any description are KEGG's general ones. This genome's genes are matched to them by orthology.
Class: Metabolism > Energy metabolism

## Reactions
  Succinate + Quinone => Fumarate + Hydroquinone. Quinone + Succinate <=> Hydroquinone + Fumarate (R02164, EC 1.3.5.1). Catalysed by succinate dehydrogenase flavoprotein subunit: sdhA (BSS2_I1839); succinate dehydrogenase iron-sulfur subunit: sdhB (BSS2_I1838); succinate dehydrogenase cytochrome b subunit: sdhC (BSS2_I1841); succinate dehydrogenase membrane anchor subunit: BSS2_I1840.
  Ubiquinone + NADH + H+ => Ubiquinol + NAD+. Ubiquinone + NADH + H+ + 4 H+ <=> Ubiquinol + NAD+ + 4 H+ (R11945, EC 7.1.1.2). Catalysed by NADH-quinone oxidoreductase subunit A: nuoA (BSS2_I0784); NADH-quinone oxidoreductase subunit B: nuoB (BSS2_I0785); NADH-quinone oxidoreductase subunit C: nuoC (BSS2_I0786); NADH-quinone oxidoreductase subunit D: nuoD (BSS2_I0787); NADH-quinone oxidoreductase subunit E: nuoE (BSS2_I0788); NADH-quinone oxidoreductase subunit F: nuoF (BSS2_I0789); NADH-quinone oxidoreductase subunit G: nuoG (BSS2_I0790); NADH-quinone oxidoreductase subunit H: nuoH (BSS2_I0791); NADH-quinone oxidoreductase subunit I: nuoI (BSS2_I0792); NADH-quinone oxidoreductase subunit J: nuoJ (BSS2_I0793); NADH-quinone oxidoreductase subunit K: nuoK (BSS2_I0794); NADH-quinone oxidoreductase subunit L: nuoL (BSS2_I0795); NADH-quinone oxidoreductase subunit M: nuoM (BSS2_I0796); NADH-quinone oxidoreductase subunit N: nuoN (BSS2_I0797).

## Other genes on the map
  BSS2_II0456: NADH dehydrogenase [K03885; EC 1.6.5.9]
  BSS2_I1500: ubiquinol-cytochrome C reductase IRON-sulfur subunit [K00411; EC 7.1.1.8]
  petB (BSS2_I1499): Cytochrome b [K00412]
  BSS2_I1498: ubiquinol-cytochrome c reductase, cytochrome c1 [K00413]
  ctaB (BSS2_I0459): protoheme IX farnesyltransferase [K02257; EC 2.5.1.141]
  qoxD (BSS2_I0044): qoxD [K02300]
  coxC (BSS2_I0462): coxC [K02276; EC 7.1.1.9]
  coxA (BSS2_I0458): coxA [K02274; EC 7.1.1.9]
  coxB (BSS2_I0457): coxB [K02275; EC 7.1.1.9]
  ctaG (BSS2_I0461): ctaG [K02258]
  BSS2_I0769: cytochrome c oxidase assembly protein [K02259; EC 1.17.99.9]
  ccoN (BSS2_I0357): cbb3-type cytochrome c oxidase subunit I [K00404; EC 7.1.1.9]
  ccoO (BSS2_I0356): cbb3-type cytochrome c oxidase subunit II [K00405]
  ccoQ (BSS2_I0355): Cbb3-type cytochrome oxidase component [K00407]
  ccoP (BSS2_I0354): ccoP [K00406]
  BSS2_I0043: ubiquinol oxidase subunit III [K02299]
  qoxB (BSS2_I0042): qoxB [K02298; EC 7.1.1.3]
  cyoA (BSS2_I0041): cyoA [K02297; EC 7.1.1.3]
  cydA (BSS2_II0486): cytochrome D ubiquinol oxidase subunit I [K00425; EC 7.1.1.7]
  cydB (BSS2_II0487): cydB [K00426; EC 7.1.1.7]
  ybgT (BSS2_II0488): ybgT [K00424; EC 7.1.1.7]
  BSS2_I0038: cytochrome c, membrane-bound [K08738]
  cycA (BSS2_II0164): cytochrome c2 precursor [K08738]
  atpA (BSS2_I1742): atpA [K02111; EC 7.1.2.2, 7.2.2.1]
  atpD (BSS2_I1740): ATP synthase F0F1 subunit beta [K02112; EC 7.1.2.2, 7.2.2.1]
  atpG (BSS2_I1741): atpG [K02115]
  atpH (BSS2_I1743): atpH [K02113]
  atpC (BSS2_I1739): ATP synthase F0F1 subunit epsilon [K02114]
  atpB (BSS2_I0375): ATP synthase F0F1 subunit A [K02108]
  BSS2_I0377: ATP synthase F0F1 subunit B' [K02109]
  atpF (BSS2_I0378): ATP synthase F0F1 subunit B [K02109]
  atpE (BSS2_I0376): ATP synthase F0F1 subunit C [K02110]
  ppa (BSS2_I1927): inorganic pyrophosphatase [K01507; EC 3.6.1.1]
  ppk (BSS2_I0730): Polyphosphate kinase [K00937; EC 2.7.4.1]
  BSS2_I0293: UDP-galactose-lipid carrier transferase [K22468; EC 2.7.4.34]

## Compounds on the reference map, across all species
H2O; ATP; NAD+; NADH; Oxygen; ADP; Orthophosphate; Diphosphate; Succinate; H+; Fumarate; Triphosphate

## Modules complete in this genome
  Cytochrome c oxidase, cbb3-type (M00156)
  Cytochrome bd ubiquinol oxidase (M00153)
  NADH:quinone oxidoreductase, prokaryotes (M00144)
  Succinate dehydrogenase, prokaryotes (M00149)
  Cytochrome bc1 complex respiratory unit (M00151)
  Cytochrome c oxidase, prokaryotes (M00155)
  Cytochrome o ubiquinol oxidase (M00417)
  F-type ATPase, prokaryotes and chloroplasts (M00157)
